ModelinRefCondition_4hba (SystemsBioinformatics/cbmpy): Cofactor and Prosthetic Group Biosynthesis
Organism: an organism or community that the file does not name
67 reactions.
The model file names no subsystems; reactions are grouped by the subsystem or pathway that their identifiers have in BiGG, VMH, KEGG or MetaCyc, so a group may be only a fragment of its pathway.

reaction | equation | compartment | EC | gene rule | PMID
thiamine kinase | ATP + Thiamin => ADP + H+ + Thiamin monophosphate | cytosol | 2.7.1.89 | - | -
4-amino-4-deoxychorismate synthase | L-Glutamine + chorismate => L-Glutamate + 4-amino-4-deoxychorismate | cytosol | 2.6.1.85 | - | -
4-aminobenzoate synthase | 4-amino-4-deoxychorismate => H+ + Pyruvate + 4-Aminobenzoate | cytosol | 4.1.3.38 | - | -
1-deoxy-D-xylulose 5-phosphate synthase | H+ + Pyruvate + Glyceraldehyde 3-phosphate => CO2 + 1-deoxy-D-xylulose 5-phosphate | cytosol | 2.2.1.7 | - | -
thiazole phosphate synthesis | ATP + L-Cysteine + 1-deoxy-D-xylulose 5-phosphate + L-Tyrosine => H+ + CO2 + H2O + Diphosphate + AMP + L-Alanine + 4-Hydroxy-benzyl alcohol + 4-Methyl-5-(2-phosphoethyl)-thiazole | cytosol | - | - | -
thiamine-phosphate diphosphorylase | H+ + 4-Methyl-5-(2-phosphoethyl)-thiazole + 2-Methyl-4-amino-5-hydroxymethylpyrimidine diphosphate => Diphosphate + Thiamin monophosphate | cytosol | 2.5.1.3 | - | -
8-amino-7-oxononanoate synthase | H+ + L-Alanine + Pimeloyl-CoA <=> CO2 + CoA + 8-Amino-7-oxononanoate | cytosol | 2.3.1.47 | - | -
Pyridoxine 5'-phosphate synthase | NAD+ + 1-deoxy-D-xylulose 5-phosphate + O-Phospho-4-hydroxy-L-threonine => H+ + NADH + CO2 + 2 H2O + Phosphate + Pyridoxine 5'-phosphate | cytosol | - | - | -
1-deoxy-D-xylulose reductoisomerase | H+ + NADPH + 1-deoxy-D-xylulose 5-phosphate => NADP+ + 2-C-methyl-D-erythritol 4-phosphate | cytosol | 1.1.1.267 | - | -
2-C-methyl-D-erythritol 4-phosphate cytidylyltransferase | H+ + CTP + 2-C-methyl-D-erythritol 4-phosphate => Diphosphate + 4-(cytidine 5'-diphospho)-2-C-methyl-D-erythritol | cytosol | 2.7.7.60 | - | -
4-(cytidine 5'-diphospho)-2-C-methyl-D-erythritol kinase | ATP + 4-(cytidine 5'-diphospho)-2-C-methyl-D-erythritol => ADP + H+ + 2-phospho-4-(cytidine 5'-diphospho)-2-C-methyl-D-erythritol | cytosol | 2.7.1.148 | - | -
2-C-methyl-D-erythritol 2,4-cyclodiphosphate synthase | 2-phospho-4-(cytidine 5'-diphospho)-2-C-methyl-D-erythritol => CMP + 2-C-methyl-D-erythritol 2,4-cyclodiphosphate | cytosol | 4.6.1.12 | - | -
Glutamyl-tRNA synthetase | ATP + L-Glutamate + tRNA (Glu) => Diphosphate + AMP + L-Glutamyl-tRNA(Glu) | cytosol | 6.1.1, 6.1.1.17, 6.1.1.24 | - | -
glutamyl-tRNA reductase | H+ + NADPH + L-Glutamyl-tRNA(Glu) => NADP+ + L-Glutamate 1-semialdehyde + tRNA (Glu) | cytosol | 1.2.1.70 | - | -
gamma-glutamylcysteine synthetase | ATP + L-Glutamate + L-Cysteine => ADP + H+ + Phosphate + gamma-L-Glutamyl-L-cysteine | cytosol | 6.3.2.2 | - | -
glutathione synthetase | ATP + Glycine + gamma-L-Glutamyl-L-cysteine => ADP + H+ + Phosphate + Reduced glutathione | cytosol | 6.3.2.3 | - | -
dihydrofolate synthase | ATP + L-Glutamate + Dihydropteroate => ADP + H+ + Phosphate + 7,8-Dihydrofolate | cytosol | 6.3.2.12, 6.3.2.17 | - | -
dihydrofolate reductase | H+ + NADPH + 7,8-Dihydrofolate <=> NADP+ + 5,6,7,8-Tetrahydrofolate | cytosol | 1.5.1.3 | - | -
aspartate 1-decarboxylase | H+ + L-Aspartate => CO2 + beta-Alanine | cytosol | 4.1.1.11, 4.1.1.15 | - | -
pantothenate synthase | ATP + beta-Alanine + (R)-Pantoate => H+ + Diphosphate + AMP + (R)-Pantothenate | cytosol | 6.3.2.1 | - | -
pantothenate kinase | ATP + (R)-Pantothenate => ADP + H+ + D-4'-Phosphopantothenate | cytosol | 2.7.1.33 | - | -
dephospho-CoA kinase | ATP + Dephospho-CoA => ADP + H+ + CoA | cytosol | 2.7.1.24 | - | -
isochorismate synthase | chorismate <=> Isochorismate | cytosol | 5.4.4.2 | - | -
2-succinyl-6-hydroxy-2,4-cyclohexadiene 1-carboxylate synthase | Isochorismate + Succinate semialdehyde-thiamin diphosphate anion => Pyruvate + Thiamine diphosphate + 2-Succinyl-6-hydroxy-2,4-cyclohexadiene-1-carboxylate | cytosol | - | - | -
O-succinylbenzoate-CoA synthase | 2-Succinyl-6-hydroxy-2,4-cyclohexadiene-1-carboxylate => H2O + o-Succinylbenzoate | cytosol | 4.2.1.113 | - | -
o-succinylbenzoate-CoA ligase | ATP + CoA + o-Succinylbenzoate => Diphosphate + AMP + O-Succinylbenzoyl-CoA | cytosol | 6.2.1.26 | - | -
naphthoate synthase | O-Succinylbenzoyl-CoA => CoA + 1,4-Dihydroxy-2-naphthoate | cytosol | 4.1.3.36 | - | -
2-oxoglutarate decarboxylase | H+ + 2-Oxoglutarate + Thiamine diphosphate => CO2 + Succinate semialdehyde-thiamin diphosphate anion | cytosol | 4.1.1.71 | - | -
nicotinamide-nucleotide adenylyltransferase | ATP + H+ + NMN => NAD+ + Diphosphate | cytosol | 2.7.7.1, 2.7.7.18 | - | -
Biotin synthase | S-Adenosyl-L-methionine + Dethiobiotin + Sulfur => H+ + Biotin + 5'-Deoxyadenosine + L-Methionine | cytosol | 2.8.1.6 | - | -
isopentenyl-diphosphate D-isomerase | Isopentenyl diphosphate <=> Dimethylallyl diphosphate | cytosol | 5.3.3.2 | - | -
dimethylallyltranstransferase | Dimethylallyl diphosphate + Isopentenyl diphosphate => Diphosphate + Geranyl diphosphate | cytosol | 2.5.1.1 | - | -
geranyltranstransferase | Isopentenyl diphosphate + Geranyl diphosphate => Diphosphate + Farnesyl diphosphate | cytosol | 2.5.1.10 | - | -
Heme O synthase | H2O + Protoheme + Farnesyl diphosphate => Diphosphate + Heme O | cytosol | 2.5.1.- | - | -
Heme A synthase | H2O + Heme O => 4 H+ + Heme A | cytosol | 1.3 | - | -
Adenosyl cobinamide phosphate guanyltransferase | H+ + Adenosyl cobinamide phosphate + GTP => Adenosine-GDP-cobinamide + Diphosphate | cytosol | 2.7.7.62 | - | -
Adenosylcobalamin 5'-phosphate synthase | Adenosine-GDP-cobinamide + N1-(alpha-D-ribosyl)-5,6-dimethylbenzimidazole => H+ + Adenosylcobalamin + GMP | cytosol | 2.7.8.26 | - | -
NAD nucleosidase | NAD+ + H2O => H+ + ADPribose + Nicotinamide | cytosol | 3.2.2.5, 3.2.2.6, 3.5.1.- | - | -
L-aspartate oxidase | O2 + L-Aspartate => H+ + Hydrogen peroxide + Iminoaspartate | cytosol | 1.4.3.16 | - | -
quinolinate synthase | Iminoaspartate + Dihydroxyacetone phosphate => 2 H2O + Phosphate + Quinolinate | cytosol | 2.5.1.72 | - | -
nicotinate-nucleotide diphosphorylase (carboxylating) | 2 H+ + 5-Phospho-alpha-D-ribose 1-diphosphate + Quinolinate => CO2 + Diphosphate + Nicotinate D-ribonucleotide | cytosol | 2.4.2.19 | - | -
5-amino-6-(5-phosphoribosylamino)uracil reductase | H+ + NADPH + 5-Amino-6-(5'-phosphoribosylamino)uracil => NADP+ + 5-Amino-6-(5'-phosphoribitylamino)uracil | cytosol | 1.1.1.193 | - | -
pyrimidine phosphatase | H2O + 5-Amino-6-(5'-phosphoribitylamino)uracil => Phosphate + 4-(1-D-Ribitylamino)-5-aminouracil | cytosol | 3.1.3.-, 3.1.3.104 | - | -
riboflavin synthase | 3,4-dihydroxy-2-butanone 4-phosphate + 4-(1-D-Ribitylamino)-5-aminouracil => 2 H2O + Phosphate + 6,7-Dimethyl-8-(1-D-ribityl)lumazine | cytosol | 2.5.1.78, 2.5.1.9 | - | -
riboflavin synthase(b) | 2 6,7-Dimethyl-8-(1-D-ribityl)lumazine => Riboflavin + 4-(1-D-Ribitylamino)-5-aminouracil | cytosol | 2.5.1.9 | - | -
riboflavin kinase | ATP + Riboflavin => ADP + H+ + FMN | cytosol | 2.7.1.26 | - | -
FMN adenylyltransferase | ATP + H+ + FMN => Diphosphate + FAD | cytosol | 2.7.7.2 | - | -
3,4-Dihydroxy-2-butanone-4-phosphate synthase | D-Ribulose 5-phosphate => H+ + 3,4-dihydroxy-2-butanone 4-phosphate + Formate | cytosol | 4.1.99.12 | - | -
phosphopantothenoylcysteine decarboxylase | H+ + N-((R)-4-Phosphopantothenoyl)-L-cysteine => CO2 + Pantetheine 4'-phosphate | cytosol | 4.1.1.36 | - | -
3-methyl-2-oxobutanoate hydroxymethyltransferase | H2O + 3-Methyl-2-oxobutanoate + 5,10-Methylenetetrahydrofolate => 5,6,7,8-Tetrahydrofolate + 2-Dehydropantoate | cytosol | 2.1.2.11 | - | -
2-dehydropantoate 2-reductase | H+ + NADPH + 2-Dehydropantoate => NADP+ + (R)-Pantoate | cytosol | 1.1.1.169 | - | -
porphobilinogen synthase | 2 5-Amino-4-oxopentanoate => H+ + 2 H2O + Porphobilinogen | cytosol | 4.2.1.24 | - | -
hydroxymethylbilane synthase | H2O + 4 Porphobilinogen => 4 Ammonium + Hydroxymethylbilane | cytosol | 2.5.1.61, 4.3.1.8 | - | -
uroporphyrinogen-III synthase | Hydroxymethylbilane => H2O + Uroporphyrinogen III | cytosol | 4.2.1.75 | - | -
uroporphyrinogen methyltransferase | 2 S-Adenosyl-L-methionine + Uroporphyrinogen III => H+ + 2 S-Adenosyl-L-homocysteine + dihydrosirohydrochlorin | cytosol | 2.1.1.107 | - | -
uroporphyrinogen decarboxylase (uroporphyrinogen III) | 4 H+ + Uroporphyrinogen III => 4 CO2 + Coproporphyrinogen III | cytosol | 4.1.1.37 | - | -
coproporphyrinogen oxidase (O2 required) | 2 H+ + O2 + Coproporphyrinogen III => 2 CO2 + 2 H2O + Protoporphyrinogen IX | cytosol | 1.3.3.3 | - | -
protoporphyrinogen oxidase (aerobic) | 1.5 O2 + Protoporphyrinogen IX => 3 H2O + Protoporphyrin | cytosol | 1.3.3.4 | - | -
Ferrochelatase | Fe2+ + Protoporphyrin => 2 H+ + Protoheme | cytosol | 4.99.1.1 | - | -
Oxygen Independent coproporphyrinogen-III oxidase | 2 S-Adenosyl-L-methionine + Coproporphyrinogen III => 2 CO2 + 2 5'-Deoxyadenosine + 2 L-Methionine + Protoporphyrinogen IX | cytosol | 1.3.98.3, 1.3.99.22 | - | -
pyridoxamine 5'-phosphate oxidase | O2 + H2O + Pyridoxamine 5'-phosphate => Ammonium + Hydrogen peroxide + Pyridoxal 5'-phosphate | cytosol | 1.4.3.5 | - | -
Octaprenyl-hydroxybenzoate decarboxylase | H+ + 3-Octaprenyl-4-hydroxybenzoate => CO2 + 2-Octaprenylphenol | cytosol | 4.1.1.98 | - | -
NAD kinase | ATP + NAD+ => ADP + H+ + NADP+ | cytosol | 2.7.1.23 | - | -
adenosylcobyric acid synthase (glutamine-hydrolysing) | 4 ATP + 4 H2O + Adenosyl cobyrinate diamide + 4 L-Glutamine => 4 ADP + 4 H+ + 4 Phosphate + 4 L-Glutamate + Adenosyl cobyrinate hexaamide, Adenosylcobyric acid | cytosol | 6.3.5.10 | - | -
GTP cyclohydrolase I | H2O + GTP => H+ + Formate + 2-Amino-4-hydroxy-6-(erythro-1,2,3-trihydroxypropyl)dihydropteridine triphosphate | cytosol | 3.5.4.16 | - | -
Dihydroneopterin triphosphate pyrophosphatase | H2O + 2-Amino-4-hydroxy-6-(erythro-1,2,3-trihydroxypropyl)dihydropteridine triphosphate => H+ + Diphosphate + Dihydroneopterin monophosphate | cytosol | 3.6.1.67 | - | -
Dihydroneopterin monophosphate dephosphorylase | H2O + Dihydroneopterin monophosphate => Phosphate + Dihydroneopterin | cytosol | 3.6.1, 3.6.1.- | - | -